AGORA2 Escherichia coli KTE94: Glycine, serine, alanine, and threonine metabolism
Organism: Escherichia coli KTE94
23 reactions and 38 genes.

- L-aspartate + ATP => 4-Phospho-L-aspartate + ADP in the cytosol. aspartate kinase, irreversible, encoded by 1169368.3.121.peg or 1169368.3.4389.peg or 1169368.3.4480.peg.
- L-Aspartate 4-semialdehyde + Nicotinamide adenine dinucleotide phosphate + hydrogenphosphate <=> 4-Phospho-L-aspartate + proton + Nicotinamide adenine dinucleotide phosphate - reduced in the cytosol. aspartate-semialdehyde dehydrogenase (EC 1.2.1.11), encoded by 1169368.3.3833_2.peg. MetaNetX MNXR832.
- Choline sulfate + Water => Choline + proton + sulfate in the cytosol. Choline sulfate sulfohydrolase (EC 3.1.6.6), encoded by WGW_RS04280. MetaNetX MNXR1156.
- Choline + Nicotinamide adenine dinucleotide => betaine aldehyde + proton + Nicotinamide adenine dinucleotide - reduced in the cytosol. choline dehydrogenase (EC 1.1.1.-, 1.1.1.1), encoded by (WGW_RS21545 or WP_001159126.1) or (WGW_RS16825 or WP_001555771.1 or WGW_RS21445 or WP_001058819.1 or WGW_RS15850 or WGW_RS04805 or WGW_RS01195). Rhea 33054; KEGG R08557; MetaNetX MNXR96697.
- betaine aldehyde + Water + Nicotinamide adenine dinucleotide => glycine betaine + 2 proton + Nicotinamide adenine dinucleotide - reduced in the cytosol. betaine-aldehyde dehydrogenase (EC 1.2.1.8), encoded by WGW_RS21540. Rhea 15308; KEGG R02565; MetaNetX MNXR96237.
- betaine aldehyde + Water + Nicotinamide adenine dinucleotide phosphate => glycine betaine + 2 proton + Nicotinamide adenine dinucleotide phosphate - reduced in the cytosol. betaine-aldehyde dehydrogenase (EC 1.2.1.8), encoded by WGW_RS21540. Rhea 30070; KEGG R02566; MetaNetX MNXR96238.
- L-homoserine + Nicotinamide adenine dinucleotide <=> L-Aspartate 4-semialdehyde + proton + Nicotinamide adenine dinucleotide - reduced in the cytosol. homoserine dehydrogenase (NADH) (EC 1.1.1.3), encoded by 1169368.3.121_1.peg or 1169368.3.4389_1.peg. MetaNetX MNXR3044.
- L-homoserine + Nicotinamide adenine dinucleotide phosphate <=> L-Aspartate 4-semialdehyde + proton + Nicotinamide adenine dinucleotide phosphate - reduced in the cytosol. homoserine dehydrogenase (NADPH) (EC 1.1.1.3), encoded by 1169368.3.121.peg or 1169368.3.4389.peg. MetaNetX MNXR3045.
- ATP + L-homoserine => ADP + proton + O-phosphonato-L-homoserine(2-) in the cytosol. homoserine kinase (EC 2.7.1.39), encoded by 1169368.3.122_6.peg. Rhea 13988; KEGG R01771; MetaNetX MNXR100737.
- Water + O-phosphonato-L-homoserine(2-) => hydrogenphosphate + L-threonine in the cytosol. Threonine Synthase (EC 4.2.3.1), encoded by 1169368.3.123.peg. KEGG R01466; MetaNetX MNXR104846.
- L-threonine => Acetaldehyde + Glycine in the cytosol. Threonine aldolase, encoded by 1169368.3.1040.peg.
- Glycine + proton + Lipoylprotein => S-Aminomethyldihydrolipoylprotein + Carbon dioxide in the cytosol. glycine-cleavage complex (EC 1.4.4.2), encoded by WGW_RS08475. MetaNetX MNXR55549.
- S-Aminomethyldihydrolipoylprotein + 5,6,7,8-Tetrahydrofolate => Dihydrolipolprotein + 5,10-Methylenetetrahydrofolate + Ammonium in the cytosol. glycine cleavage complex (EC 2.1.2.10), encoded by (WGW_RS08470 and WGW_RS08465) or (WP_001028625.1 or WGW_RS10910). MetaNetX MNXR82977.
- Dihydrolipolprotein + Nicotinamide adenine dinucleotide => proton + Lipoylprotein + Nicotinamide adenine dinucleotide - reduced in the cytosol. glycine-cleavage complex (EC 1.8.1.4), encoded by WGW_RS22545 or (WGW_RS08470 and WGW_RS08475) or (WGW_RS08470 and unknown genes. MetaNetX MNXR2572.
- L-serine + 5,6,7,8-Tetrahydrofolate <=> Glycine + Water + 5,10-Methylenetetrahydrofolate in the cytosol. Glycine Hydroxymethyltransferase, Reversible (EC 2.1.2.1), encoded by 1169368.3.2819.peg. Rhea 15484; KEGG R00945; MetaNetX MNXR100142.
- Acetyl-CoA + Glycine <=> L-2-amino-3-oxobutanoic acid + Coenzyme A in the cytosol. glycine C-acetyltransferase (EC 2.3.1.29), encoded by 1169368.3.3339_5.peg or 1169368.3.4041_4.peg. MetaNetX MNXR69171.
- Nicotinamide adenine dinucleotide + L-threonine => L-2-amino-3-oxobutanoic acid + proton + Nicotinamide adenine dinucleotide - reduced in the cytosol. L-threonine dehydrogenase (EC 1.1.1.103), encoded by 1169368.3.4040.peg. MetaNetX MNXR69968.
- L-threonine => 2-Oxobutanoate + Ammonium in the cytosol. L-Threonine Deaminase (EC 4.3.1.19), encoded by 1169368.3.3494_2.peg or 1169368.3.4204_3.peg. KEGG R00996; MetaNetX MNXR104714.
- Water + proton + O-Carbamoyl-L-serine <=> Carbon dioxide + 2 Ammonium + Pyruvate in the cytosol. O-carbamoyl-L-serine ammonia-lyase (decarboxylating; pyruvate-forming), encoded by WP_000626404.1.
- 3-Phospho-D-glycerate + Nicotinamide adenine dinucleotide <=> 3-phosphonatooxypyruvate(3-) + proton + Nicotinamide adenine dinucleotide - reduced in the cytosol. 3-Phospho-D-glycerateNAD+ 2-oxidoreductase (EC 1.1.1.95), encoded by 1169368.3.3155.peg. MetaNetX MNXR4184.
- 3-phosphonatooxypyruvate(3-) + L-glutamate => 2-Oxoglutarate + O-Phospho-L-serine in the cytosol. Phosphoserine Transaminase (EC 2.6.1.52), encoded by 1169368.3.1076_2.peg. Rhea 14332; KEGG R04173; MetaNetX MNXR103225.
- Water + O-Phospho-L-serine => hydrogenphosphate + L-serine in the cytosol. Phosphoserine Phosphatase (L-Serine) (EC 3.1.3.3), encoded by 1169368.3.102_4.peg. Rhea 21211; KEGG R00582; MetaNetX MNXR103260.
- D-serine => Ammonium + Pyruvate in the cytosol. d_Serine deaminase (EC 4.3.1.18), encoded by WGW_RS11465 or WP_000426392.1. MetaNetX MNXR84189.

Genes: 1169368.3.3833_2.peg, 1169368.3.121.peg, 1169368.3.4389.peg, 1169368.3.4480.peg, WGW_RS21540, WGW_RS21545, WP_001159126.1, WGW_RS16825, WP_001555771.1, WGW_RS21445, WP_001058819.1, WGW_RS15850, WGW_RS04805, WGW_RS01195, WGW_RS04280, WGW_RS08475, WGW_RS08470, WGW_RS08465, WP_001028625.1, WGW_RS10910, WGW_RS22545, 1169368.3.2819.peg, 1169368.3.3339_5.peg, 1169368.3.4041_4.peg, 1169368.3.121_1.peg, 1169368.3.4389_1.peg, 1169368.3.122_6.peg, WP_000626404.1, 1169368.3.3155.peg, 1169368.3.1076_2.peg, 1169368.3.102_4.peg, WGW_RS11465, WP_000426392.1, 1169368.3.1040.peg, 1169368.3.4040.peg, 1169368.3.3494_2.peg, 1169368.3.4204_3.peg, 1169368.3.123.peg